filtered-Reactions.tbl (DriesClose/Validation-PaRMMoSaHN): L-tryptophan degradation V (side chain pathway)
Organism: an organism or community that the file does not name
17 reactions and 5 genes.

reaction | equation | compartment | EC | gene rule | PMID
rxn00543_c0: Ethanol:NAD+ oxidoreductase | NAD + Ethanol <-> H+ + NADH + Acetaldehyde | cytosol | 1.1.1.1 | EABAIN_11850 | -
rxn00763_c0: Glycerol:NAD+ oxidoreductase | NAD + Glycerol <-> H+ + NADH + D-Glyceraldehyde | cytosol | 1.1.1.1 | EABAIN_01540 or EABAIN_01890 or EABAIN_06590 or EABAIN_10490 or EABAIN_11850 | -
rxn01530_c0: Retinol:NAD+ oxidoreductase | NAD + Retinol <-> H+ + NADH + Retinal | cytosol | 1.1.1.1 | EABAIN_11850 | -
rxn01710_c0: Propane-1,3-diol:NAD+ 1-oxidoreductase | H+ + NADH + Propanal <-> NAD + Optal | cytosol | 1.1.1.1 | EABAIN_11850 | -
rxn01902_c0: Phenylethylalcohol:NAD+ oxidoreductase | NAD + 2-phenylethanol <-> H+ + NADH + alpha-Tolualdehyde | cytosol | 1.1.1.1 | EABAIN_11850 | -
rxn02996_c0: 4-Hydroxyphenylethanol:NAD+ oxidoreductase | NAD + Tyrosol <-> H+ + NADH + 4-Hydroxyphenylacetaldehyde | cytosol | 1.1.1.1 | EABAIN_11850 | -
rxn03282_c0: rxn03282 | NAD + 5beta-Cholestane-3alpha,7alpha,26-triol <-> H+ + NADH + 3alpha,7alpha-Dihydroxy-5beta-cholestan-26-al | cytosol | 1.1.1.1 | EABAIN_11850 | -
rxn03333_c0: 3,4-Dihydroxyphenylethyleneglycol:NAD+ oxidoreductase | NAD + 3,4-Dihydroxyphenylethyleneglycol <-> H+ + NADH + 3,4-Dihydroxymandelaldehyde | cytosol | 1.1.1.1 | EABAIN_11850 | -
rxn03955_c0: 3-Methylbutanol:NAD(P) oxidoreductase | NAD + Isoamyl alcohol <-> H+ + NADH + 3-Methylbutanal | cytosol | 1.1.1.1 | EABAIN_11850 | -
rxn04726_c0: 1-hydroxymethylnaphthalene:NAD+ oxidoreductase | NAD + 1-Naphthalenemethanol <-> H+ + NADH + 1-Naphthaldehyde | cytosol | 1.1.1.1 | EABAIN_11850 | -
rxn04736_c0: (2-naphthyl)methanol:NAD+ oxidoreductase | NAD + (2-Naphthyl)methanol <-> H+ + NADH + 2-Naphthaldehyde | cytosol | 1.1.1.1 | EABAIN_11850 | -
rxn04908_c0: Trichloroethanol:NAD+ oxidoreductase | H+ + NADH + Chloral hydrate -> H2O + NAD + Trichloroethanol | cytosol | 1.1.1.1 | EABAIN_11850 | -
rxn11809_c0: alcophosphamide:NAD+ oxidoreductase | H+ + NADH + Aldophosphamide <-> NAD + Alcophosphamide | cytosol | 1.1.1.1 | EABAIN_11850 | -
rxn11834_c0: 2-phenyl-1,3-propanediol monocarbamate:NAD+ oxidoreductase | NAD + 2-Phenyl-1,3-propanediol monocarbamate <-> H+ + NADH + 3-Carbamoyl-2-phenylpropionaldehyde | cytosol | 1.1.1.1 | EABAIN_11850 | -
rxn11838_c0: 4-hydroxy-5-phenyltetrahydro-1,3-oxazin-2-one:NAD+ oxidoreductase | NAD + 4-Hydroxy-5-phenyltetrahydro-1,3-oxazin-2-one <-> H+ + NADH + 5-Phenyl-1,3-oxazinane-2,4-dione | cytosol | 1.1.1.1 | EABAIN_11850 | -
rxn14054_c0: trans-3-Chloro-2-propene-1-ol:NAD+ oxidoreductase | NAD + trans-3-Chloro-2-propene-1-ol <-> H+ + NADH + 3-Chloroallyl aldehyde | cytosol | 1.1.1.1 | EABAIN_11850 | -
rxn14089_c0: cis-3-Chloro-2-propene-1-ol:NAD+ oxidoreductase | NAD + cis-3-Chloro-2-propene-1-ol <-> H+ + NADH + cis-3-Chloroallyl aldehyde | cytosol | 1.1.1.1 | EABAIN_11850 | -